# Aminoacyl-tRNA biosynthesis - Capnocytophaga sp. ARDL2
KEGG pathway capa00970
Organism: Capnocytophaga sp. ARDL2 (Prokaryotes > Bacteria > Bacteroidota > Capnocytophaga)
Derived from the reference map by orthology, which does not show that the pathway is active here.
Only part of this genome's gene assignments is listed here.
Class: Genetic Information Processing > Translation

[Reactions]
- L-Tyrosine => L-Tyrosyl-tRNA(Tyr). ATP + L-Tyrosine + tRNA(Tyr) <=> AMP + Diphosphate + L-Tyrosyl-tRNA(Tyr) (R02918, EC 6.1.1.1). Catalysed by tyrosyl-tRNA synthetase: tyrS (AB4865_03660).
- L-Arginine => L-Arginyl-tRNA(Arg). ATP + L-Arginine + tRNA(Arg) <=> AMP + Diphosphate + L-Arginyl-tRNA(Arg) (R03646, EC 6.1.1.19). Catalysed by arginyl-tRNA synthetase: argS (AB4865_12460).
- L-Asparagine => L-Asparaginyl-tRNA(Asn). ATP + L-Asparagine + tRNA(Asn) <=> AMP + Diphosphate + L-Asparaginyl-tRNA(Asn) (R03648, EC 6.1.1.22). Catalysed by asparaginyl-tRNA synthetase: asnS (AB4865_05670).
- L-Cysteine => L-Cysteinyl-tRNA(Cys). ATP + L-Cysteine + tRNA(Cys) <=> AMP + Diphosphate + L-Cysteinyl-tRNA(Cys) (R03650, EC 6.1.1.16). Catalysed by cysteinyl-tRNA synthetase: cysS (AB4865_09875).
- L-Lysine => L-Lysyl-tRNA. ATP + L-Lysine + tRNA(Lys) <=> AMP + Diphosphate + L-Lysyl-tRNA (R03658, EC 6.1.1.6). Catalysed by lysyl-tRNA synthetase, class II: lysS (AB4865_00860).
- L-Phenylalanine => L-Phenylalanyl-tRNA(Phe). ATP + L-Phenylalanine + tRNA(Phe) <=> AMP + Diphosphate + L-Phenylalanyl-tRNA(Phe) (R03660, EC 6.1.1.20). Catalysed by phenylalanyl-tRNA synthetase alpha chain: pheS (AB4865_03120); phenylalanyl-tRNA synthetase beta chain: pheT (AB4865_09205).
- L-Proline => L-Prolyl-tRNA(Pro). ATP + L-Proline + tRNA(Pro) <=> AMP + Diphosphate + L-Prolyl-tRNA(Pro) (R03661, EC 6.1.1.15). Catalysed by prolyl-tRNA synthetase: proS (AB4865_12235).
- L-Serine => L-Seryl-tRNA(Ser). ATP + L-Serine + tRNA(Ser) <=> AMP + Diphosphate + L-Seryl-tRNA(Ser) (R03662, EC 6.1.1.11). Catalysed by seryl-tRNA synthetase: serS (AB4865_11600).
- L-Tryptophan => L-Tryptophanyl-tRNA(Trp). ATP + L-Tryptophan + tRNA(Trp) <=> AMP + Diphosphate + L-Tryptophanyl-tRNA(Trp) (R03664, EC 6.1.1.2). Catalysed by tryptophanyl-tRNA synthetase: trpS (AB4865_02590).
- L-Aspartate => L-Aspartyl-tRNA(Asp). tRNA(Asp) + L-Aspartate + ATP <=> L-Aspartyl-tRNA(Asp) + Diphosphate + AMP (R05577, EC 6.1.1.12). Catalysed by aspartyl-tRNA synthetase: aspS (AB4865_01190).
- L-Glutamate => L-Glutamyl-tRNA(Glu). tRNA(Glu) + L-Glutamate + ATP <=> L-Glutamyl-tRNA(Glu) + Diphosphate + AMP (R05578, EC 6.1.1.17). Catalysed by glutamyl-tRNA synthetase: gltX (AB4865_03590).
- L-Serine => L-Seryl-tRNA(Sec). ATP + L-Serine + tRNA(Sec) <=> AMP + Diphosphate + L-Seryl-tRNA(Sec) (R08218, EC 6.1.1.11). Catalysed by seryl-tRNA synthetase: serS.

[Other genes on the map]
- AB4865_12670: tRNA-Arg [K14219]
- AB4865_02730: tRNA-Asp [K14221]
- AB4865_04030: tRNA-Trp [K14235]
